NAD metabolism in Escherichia coli 2 4168
Subsystem of AGORA2 Escherichia coli 2 4168, a genome-scale metabolic model of Escherichia coli 2 4168, version 2.01. It holds 22 reactions and 28 genes.

- L-aspartate + H2O + O2 → Hydrogen peroxide + Ammonium + Oxaloacetate in the cytosol. L-aspartate oxidase (EC 1.4.3.16), encoded by WP_001094491.1 or EC24168_RS14530.
- L-aspartate + Fumarate → H+ + Iminoaspartate + Succinate in the cytosol. L-aspartate oxidase (EC 1.4.3.16), no gene assigned.
- Dihydroxyacetone phosphate + Iminoaspartate → 2 H2O + phosphate + quinolinate(2-) in the cytosol. quinolinate synthase (EC 4.1.99.-), encoded by 869690.4.3839.peg.
- 2 H+ + 5-Phospho-alpha-D-ribose 1-diphosphate + quinolinate(2-) → CO2 + Nicotinate D-ribonucleotide + Diphosphate in the cytosol. Nicotinate-Nucleotide Diphosphorylase (Carboxylating) (EC 2.4.2.19), encoded by 869690.4.3491.peg.
- ATP + H+ + Nicotinate D-ribonucleotide → Deamino-NAD+ + Diphosphate in the cytosol. Nicotinate-Nucleotide Adenylyltransferase (EC 2.7.7.1, 2.7.7.18), encoded by 869690.4.3742.peg.
- ATP + Deamino-NAD+ + Ammonium → AMP + H+ + NAD+ + Diphosphate in the cytosol. NAD synthase (nh3) (EC 6.3.1.5, 6.3.5.1), encoded by 869690.4.701.peg.
- ATP + Deamino-NAD+ + L-glutamine + H2O → AMP + L-glutamate + H+ + NAD+ + Diphosphate in the cytosol. NAD Synthase (Glutamine-Hydrolysing) (EC 6.3.5.1), encoded by WP_000970160.1.
- Deamino-NAD+ + H2O ⇌ AMP + 2 H+ + Nicotinate D-ribonucleotide in the cytosol. Deamino-NAD+ Nucleotidohydrolase (EC 3.6.1.9), encoded by WP_001340632.1.
- 5,6-Dimethylbenzimidazole + Nicotinate D-ribonucleotide → N1-(5-Phospho-alpha-D-ribosyl)-5,6-dimethylbenzimidazole + H+ + Nicotinate in the cytosol. Nicotinate-nucleotide dimethylbenzimidazole phosphoribosyltransferase (EC 2.4.2.21), encoded by EC24168_RS17400 or WP_001166158.1.
- H+ + Nicotinate + 5-Phospho-alpha-D-ribose 1-diphosphate → Nicotinate D-ribonucleotide + Diphosphate in the cytosol. NAPRTase (EC 2.4.2.11), encoded by EC24168_RS02550 or WP_001307697.1.
- H2O + Nicotinate D-ribonucleotide → Nicotinate D-ribonucleoside + phosphate in the cytosol. Nicotinate D-Ribonucleotide Phosphohydrolase (EC 3.1.3.-, 3.1.3.5), encoded by EC24168_RS20465.
- H+ + Nicotinate + alpha-D-Ribose 1-phosphate ⇌ Nicotinate D-ribonucleoside + phosphate in the cytosol. nucleotide phosphatase (EC 2.4.2.1), encoded by EC24168_RS05965 or (WP_000084573.1 or WP_000224879.1).
- L-aspartate + O2 → Hydrogen peroxide + H+ + Iminoaspartate in the cytosol. L-aspartate oxidase (EC 1.4.3.16), encoded by 869690.4.1566.peg.
- H2O + NAD+ → AMP + 2 H+ + NMN in the cytosol. NAD diphosphatase (EC 3.6.1.22, 3.6.1.9), encoded by WP_001340632.1.
- ATP + H+ + NMN → NAD+ + Diphosphate in the cytosol. nicotinamide-nucleotide adenylyltransferase (EC 2.7.7.1, 2.7.7.18), encoded by EC24168_RS05935 or EC24168_RS04185.
- ADP + H+ + NMN → ATP + N-Ribosylnicotinamide in the cytosol. NMN phosphatase (EC 3.1.3.2), encoded by EC24168_RS05935 or EC24168_RS05780.
- phosphate + N-Ribosylnicotinamide ⇌ H+ + Nicotinamide + alpha-D-Ribose 1-phosphate in the cytosol. Purine-Nucleoside Phosphorylase (EC 2.4.2.-, 2.4.2.1), encoded by EC24168_RS05965 or (WP_000224879.1 or WP_000084573.1).
- H2O + Nicotinamide → Nicotinate + Ammonium in the cytosol. nicotinamidase (EC 3.5.1.19), encoded by EC24168_RS18455.
- ATP + NAD+ → ADP + H+ + NADP+ in the cytosol. NAD Kinase (EC 2.7.1.23), encoded by EC24168_RS14345.
- dTTP + NAD+ → dTDP + H+ + NADP+ in the cytosol. NAD kinase (dTTP) (EC 2.7.1.23), encoded by EC24168_RS14345.
- H2O + NADP+ → NAD+ + phosphate in the cytosol. NADP phosphatase (EC 3.1.3.-, 3.1.3.1, 3.1.3.2), encoded by WP_001373522.1.
- NAD+ + NADPH ⇌ NADH + NADP+ in the cytosol. NAD(P) transhydrogenase (B-specific) (EC 1.6.1.1), encoded by (EC24168_RS19815 or WP_001120810.1) or EC24168_RS19255 or (EC24168_RS19260 or WP_000014036.1).

Genes: WP_001094491.1, EC24168_RS14530, 869690.4.1566.peg, WP_001340632.1, EC24168_RS14345, WP_001373522.1, 869690.4.701.peg, WP_000970160.1, EC24168_RS02550, WP_001307697.1, EC24168_RS05935, EC24168_RS04185, EC24168_RS05780, EC24168_RS18455, 869690.4.3742.peg, EC24168_RS17400, WP_001166158.1, 869690.4.3491.peg, EC24168_RS05965, WP_000084573.1, WP_000224879.1, EC24168_RS20465, 869690.4.3839.peg, EC24168_RS19815, WP_001120810.1, EC24168_RS19255, EC24168_RS19260, WP_000014036.1